# Cardiolipin Biosynthesis CL(i-13:0/i-19:0/i-24:0/i-20:0) (SMP0059498, PW060437)

Organism: Homo sapiens
Category: Disease

## Description
Cardiolipin (CL) is an important component of the inner mitochondrial membrane where it constitutes about 20% of the total lipid composition. It is essential for the optimal function of numerous enzymes that are involved in mitochondrial energy metabolism. (Wikipedia) Cardiolipin biosynthesis occurs mainly in the mitochondria, but there also exists an alternative synthesis route for CDP-diacylglycerol that takes place in the endoplasmic reticulum. This second route may supplement this pathway. All membrane-localized enzymes are coloured dark green in the image. First, dihydroxyacetone phosphate (or glycerone phosphate) from glycolysis is used by the cytosolic enzyme glycerol-3-phosphate dehydrogenase [NAD(+)] to synthesize sn-glycerol 3-phosphate. Second, the mitochondrial outer membrane enzyme glycerol-3-phosphate acyltransferase esterifies an acyl-group to the sn-1 position of sn-glycerol 3-phosphate to form 1-acyl-sn-glycerol 3-phosphate (lysophosphatidic acid or LPA). Third, the enzyme 1-acyl-sn-glycerol-3-phosphate acyltransferase converts LPA into phosphatidic acid (PA or 1,2-diacyl-sn-glycerol 3-phosphate) by esterifying an acyl-group to the sn-2 position of the glycerol backbone. PA is then transferred to the inner mitochondrial membrane to continue cardiolipin synthesis. Fourth, magnesium-dependent phosphatidate cytidylyltransferase catalyzes the conversion of PA into CDP-diacylglycerol. Fifth, CDP-diacylglycerol--glycerol-3-phosphate 3-phosphatidyltransferase synthesizes phosphatidylglycerophosphate (PGP). Sixth, phosphatidylglycerophosphatase and protein-tyrosine phosphatase dephosphorylates PGP to form phosphatidylglycerol (PG). Last, cardiolipin synthase catalyzes the synthesis of cardiolipin by transferring a phosphatidyl group from a second CDP-diacylglycerol to PG. It requires a divalent metal cation cofactor. Newly synthesized cardiolipins undergo remodeling, a process carried out by the enzyme tafazzin. A mutated tafazzin gene disrupts this post-synthetic remodeling and causes Barth syndrome (BTHS), an X-linked human disease (PMID: 16973164). BTHS patients seem to lack acyl specificity and consequently, many potential cardiolipin species can exist (PMID: 16226238).

## Reactions
1. NADH + Dihydroxyacetone phosphate + Hydrogen Ion => NAD + Glycerol 3-phosphate; catalyst: Glycerol-3-phosphate dehydrogenase [NAD(+)], cytoplasmic (GPD1)
2. Isotridecanoyl-CoA + Glycerol 3-phosphate => Coenzyme A + LPA(i-13:0/0:0); catalyst: Glycerol-3-phosphate acyltransferase 1, mitochondrial (GPAM)
3. LPA(i-13:0/0:0) + Isononadecanoyl-CoA => Coenzyme A + PA(i-13:0/i-19:0); catalyst: 1-acyl-sn-glycerol-3-phosphate acyltransferase epsilon (AGPAT5)
4. Cytidine triphosphate + PA(i-13:0/i-19:0) => CDP-DG(i-13:0/i-19:0) + Pyrophosphate; catalyst: Phosphatidate cytidylyltransferase 2 (CDS2); EC 2.7.7.41
5. CDP-DG(i-13:0/i-19:0) + Glycerol 3-phosphate => PGP(i-13:0/i-19:0) + Cytidine monophosphate; catalyst: CDP-diacylglycerol--glycerol-3-phosphate 3-phosphatidyltransferase, mitochondrial (PGS1); EC 2.7.8.5
6. PGP(i-13:0/i-19:0) + Water => PG(i-13:0/i-19:0) + Phosphate; catalyst: Phosphatidylglycerophosphatase and protein-tyrosine phosphatase 1 (PTPMT1)
7. CDP-DG(i-24:0/i-20:0) + PG(i-13:0/i-19:0) => Cytidine monophosphate + CL(i-13:0/i-19:0/i-24:0/i-20:0); catalyst: Cardiolipin synthase (CRLS1)

## Linked pathways
Glycolysis via Dihydroxyacetone phosphate

## Proteins
Phosphatidate cytidylyltransferase 2 (CDS2, O95674); Cardiolipin synthase (CRLS1, Q9UJA2); CDP-diacylglycerol--glycerol-3-phosphate 3-phosphatidyltransferase, mitochondrial (PGS1, Q32NB8); Glycerol-3-phosphate acyltransferase 1, mitochondrial (GPAM, Q9HCL2); Glycerol-3-phosphate dehydrogenase [NAD(+)], cytoplasmic (GPD1, P21695); Phosphatidylglycerophosphatase and protein-tyrosine phosphatase 1 (PTPMT1, Q8WUK0); 1-acyl-sn-glycerol-3-phosphate acyltransferase epsilon (AGPAT5, Q9NUQ2)

## Metabolites
CDP-DG(i-13:0/i-19:0); CDP-DG(i-24:0/i-20:0); CL(i-13:0/i-19:0/i-24:0/i-20:0); Coenzyme A; Cytidine monophosphate; Cytidine triphosphate; Dihydroxyacetone phosphate; Glycerol 3-phosphate; Hydrogen Ion; Isononadecanoyl-CoA; Isotridecanoyl-CoA; LPA(i-13:0/0:0); NAD; NADH; PA(i-13:0/i-19:0); PG(i-13:0/i-19:0); PGP(i-13:0/i-19:0); Phosphate; Pyrophosphate; Water

## References
PMID 16678169, PMID 21173190, PMID 22409430, PMID 18238778, PMID 16460752, PMID 24549054, PMID 7772607, PMID 14702039, PMID 17974005